# Cardiolipin Biosynthesis CL(i-13:0/18:0/25:0/a-25:0) (SMP0697932)

Organism: Rattus norvegicus
Category: Metabolite Pathway / Metabolic
Propagated by homology from SMP0240117

## Summary
Cardiolipin (CL) is an important component of the inner mitochondrial membrane where it constitutes about 20% of the total lipid composition. It is essential for the optimal function of numerous enzymes that are involved in mitochondrial energy metabolism (Wikipedia). Cardiolipin biosynthesis occurs mainly in the mitochondria, but there also exists an alternative synthesis route for CDP-diacylglycerol that takes place in the endoplasmic reticulum. This second route may supplement this pathway. All membrane-localized enzymes are coloured dark green in the image. First, dihydroxyacetone phosphate (or glycerone phosphate) from glycolysis is used by the cytosolic enzyme glycerol-3-phosphate dehydrogenase [NAD(+)] to synthesize sn-glycerol 3-phosphate. Second, the mitochondrial outer membrane enzyme glycerol-3-phosphate acyltransferase esterifies an acyl-group to the sn-1 position of sn-glycerol 3-phosphate to form 1-acyl-sn-glycerol 3-phosphate (lysophosphatidic acid or LPA). Third, the enzyme 1-acyl-sn-glycerol-3-phosphate acyltransferase converts LPA into phosphatidic acid (PA or 1,2-diacyl-sn-glycerol 3-phosphate) by esterifying an acyl-group to the sn-2 position of the glycerol backbone. PA is then transferred to the inner mitochondrial membrane to continue cardiolipin synthesis. Fourth, magnesium-dependent phosphatidate cytidylyltransferase catalyzes the conversion of PA into CDP-diacylglycerol. Fifth, CDP-diacylglycerol--glycerol-3-phosphate 3-phosphatidyltransferase synthesizes phosphatidylglycerophosphate (PGP). Sixth, phosphatidylglycerophosphatase and protein-tyrosine phosphatase dephosphorylates PGP to form phosphatidylglycerol (PG). Last, cardiolipin synthase catalyzes the synthesis of cardiolipin by transferring a phosphatidyl group from a second CDP-diacylglycerol to PG. It requires a divalent metal cation cofactor.

## References
PMID 15057822, PMID 22673903, PMID 15489334, PMID 15632090